Lactobacillus jensenii SJ-7A-US (Tjmoutinho/Lactobacillus): Starch and sucrose metabolism
Organism: Lactobacillus jensenii
9 reactions and 7 genes.
The model file names no subsystems; reactions are grouped by the subsystem or pathway that their identifiers have in BiGG, VMH, KEGG or MetaCyc, so a group may be only a fragment of its pathway.

1. alpha,alpha-Trehalose:orthophosphate beta-D-glucosyltransferase, EC 2.4.1.64
   Phosphate + TRHL <=> D-Glucose + beta-D-Glucose 1-phosphate  (cytosol)
   Genes: 575607_._3_._peg_._1358

2. Maltose:phosphate 1-beta-D-glucosyltransferase, EC 2.4.1.8
   Phosphate + Maltose <=> D-Glucose + beta-D-Glucose 1-phosphate  (cytosol)
   Genes: 575607_._3_._peg_._1358

3. alpha,alpha-Trehalose-6-phosphate phosphoglucohydrolase, EC 3.2.1.122, 3.2.1.93
   H2O + Trehalose 6-phosphate <=> D-Glucose + D-glucose-6-phosphate  (cytosol)
   Genes: 575607_._3_._peg_._849

4. Maltodextrin glucosidase (maltotriose), EC 2.4.1.8, 3.2.1.20
   H2O + Amylotriose <=> D-Glucose + Maltose  (cytosol)
   Genes: 575607_._3_._peg_._1356

5. maltose glucohydrolase, EC 3.2.1.20
   H2O + Maltose => 2 D-Glucose  (cytosol)
   Genes: 575607_._3_._peg_._1356

6. beta-D-Glucose 1-phosphate 1,6-phosphomutase, EC 5.4.2.6
   beta-D-Glucose 1-phosphate <=> beta-D-Glucose 6-phosphate  (cytosol)
   Genes: 575607_._3_._peg_._1359 or 575607_._3_._peg_._1359

7. Maltose-6'-phosphate 6-phosphoglucohydrolase, EC 3.2.1.122
   H2O + maltose-6-phosphate => D-Glucose + D-glucose-6-phosphate  (cytosol)
   Genes: 575607_._3_._peg_._1144

8. sucrose:phosphate alpha-D-glucosyltransferase, EC 2.4.1.7
   Phosphate + Sucrose <=> D-Fructose + Glucose-1-phosphate  (cytosol)
   Genes: 575607_._3_._peg_._1389

9. 3-phospho-D-glyceroyl-phosphate:alpha-D-glucose-1-phosphate 6-phosphotransferase, EC 2.7.1.106
   H+ + Glucose-1-phosphate + 1,3-Bisphospho-D-glycerate <=> 3-Phosphoglycerate + alpha-D-glucose-1,6-biphosphate  (cytosol)
   Genes: 575607_._3_._peg_._560

Genes: 575607_._3_._peg_._1356, 575607_._3_._peg_._1358, 575607_._3_._peg_._560, 575607_._3_._peg_._1359, 575607_._3_._peg_._849, 575607_._3_._peg_._1144, 575607_._3_._peg_._1389